Organism: Saccharomyces cerevisiae
Category: Metabolite Pathway / Metabolic

Summary
The biosynthesis of cardiolipin (CL) begins in the endoplasmic reticulum. Glycerone phosphate interacts with an NADPH resulting in the release of NADP and glycerol 3-phosphate. Glycerol 3-phosphate reacts with glycerol-3-phosphate O-acyltransferase resulting in the release of 1-acyl-sn-glycerol 3-phosphate (lysophosphatidic acid or LysoPA). The resulting compound reacts with an acyl-CoA via lysophosphatidate acyltransferase, resulting in the release of a phosphatidic acid (PA or 1,2-diacyl-sn-glycerol 3-phosphate). Phosphatidic acid is transported to the mitochondrial outer membrane. Once in, it gets transported into the mitochondrial inner membrane. The phosphatidic acid reacts with cytidine triphosphate through a phosphatidate cytidyltransferase resulting in the release of a CDP-diacylglycerol (CDP-DG). The resulting compound reacts with a glycerol 3-phosphate through a CDP-diacylglycerol-glycerol-3-phosphate 3-phosphatidyltransferase resulting in the release of cytidine monophosphate and phosphatidylglycerophosphate (PGP). PGP reacts with phosphatidylglycerophosphatase GEP4 resulting in the release of phosphatidylglycerol (PG). PG reacts with a CDP-DG through a cardiolipin synthase resulting in the release of CL and cytidine monophosphate. Cardiolipin remodelling begins with the removal of an acyl chain to form 1-monolysocardiolipin (1-MLCL) via the lipase Cld1p. This is followed by the enzyme Taz1p transferring an acyl chain from a phospholipid (e.g. phosphatidylcholine) to reform cardiolipin.

Steps
1. Hydrogen Ion + Glycerone phosphate + NADPH => NADP + Glycerol 3-phosphate
2. (2E)-Hexadecenoyl-CoA + Glycerol 3-phosphate => Coenzyme A + 1-palmitoylglycerol 3-phosphate; enzyme: Glycerol-3-phosphate O-acyltransferase (GPT2, SCT1)
3. Palmityl-CoA + 1-palmitoylglycerol 3-phosphate => Coenzyme A + PA(10:0/14:1(9Z)); enzyme: oleoyl-CoA: lysophosphatidate acyltransferase (LOA1, ALE1, TGL4, SLC1, TGL5)
4. Transport: PA(10:0/14:1(9Z)) [Endoplasmic Reticulum] => PA(10:0/14:1(9Z)) [Mitochondrial Outer Membrane]; transporter: ERMES COMPLEX (MMM1, MDM12, MDM10, MDM34)
5. Transport: PA(10:0/14:1(9Z)) [Mitochondrial Outer Membrane] => PA(10:0/14:1(9Z)) [Inner Membrane]; transporter: Ups1/Mdm35p heterodimer (UPS1, MDM35)
6. Cytidine triphosphate + PA(10:0/14:1(9Z)) + Hydrogen Ion => CDP-DG(10:0/14:1(9Z)) + Pyrophosphate; enzyme: Phosphatidate cytidylyltransferase (CDS1, TAM41); EC 2.7.7.41
7. CDP-DG(10:0/14:1(9Z)) + Glycerol 3-phosphate => Cytidine monophosphate + PGP(16:0/16:0) + Hydrogen Ion; enzyme: CDP-diacylglycerol--glycerol-3-phosphate 3-phosphatidyltransferase (PGS1); EC 2.7.8.5
8. Water + PGP(16:0/16:0) => PG(16:0/16:0) + Phosphate; enzyme: Phosphatidylglycerophosphatase GEP4, mitochondrial (GEP4); EC 3.1.3.27
9. PG(16:0/16:0) + CDP-DG(14:1(9Z)/24:1(11Z)) => Cytidine monophosphate + CL(10:0/14:1(9Z)/14:1(9Z)/24:1(11Z)) + Hydrogen Ion; enzyme: Cardiolipin synthase (CMP-forming) (CRD1); EC 2.7.8.41
10. CL(10:0/14:1(9Z)/14:1(9Z)/24:1(11Z)) => CL(10:0/14:1(9Z)/14:1(9Z)/24:1(11Z)) (the change is not specified)
11. CL(10:0/14:1(9Z)/14:1(9Z)/24:1(11Z)) => 1-MLCL(0:0/16:0/16:0/16:0); enzyme: lipase Cldp1 (CENPK1137D_3078)
12. 1-MLCL(0:0/16:0/16:0/16:0) => 2-MLCL(16:0/16:0/16:0/0:0)
13. 2-MLCL(16:0/16:0/16:0/0:0) => 2-MLCL(16:0/16:0/16:0/0:0) (the change is not specified)
14. 2-MLCL(16:0/16:0/16:0/0:0) => CL(10:0/14:1(9Z)/14:1(9Z)/24:1(11Z)); enzyme: transacylase Taz1p (CENPK1137D_1833)

Proteins
Glycerol-3-phosphate O-acyltransferase 2 (GPT2, P36148); Glycerol-3-phosphate O-acyltransferase 1 (SCT1, P32784); acyl-CoA:lyso-phospholipid acyltransferase (ALE1, Q08548); Probable 1-acyl-sn-glycerol-3-phosphate acyltransferase (SLC1, P33333); Lipase 4 (TGL4, P36165); Lysophosphatidic acid:oleoyl-CoA acyltransferase 1 (LOA1, Q06508); Lipase 5 (TGL5, Q12043); CDP-diacylglycerol--glycerol-3-phosphate 3-phosphatidyltransferase (PGS1, P25578); Phosphatidate cytidylyltransferase, mitochondrial (TAM41, P53230); Phosphatidylglycerophosphatase GEP4, mitochondrial (GEP4, P38812); Protein UPS1, mitochondrial (UPS1, Q05776); Mitochondrial distribution and morphology protein 34 (MDM34, P53083); Phosphatidate cytidylyltransferase (CDS1, P38221); Mitochondrial distribution and morphology protein 35 (MDM35, O60200); Maintenance of mitochondrial morphology protein 1 (MMM1, P41800); Mitochondrial distribution and morphology protein 10 (MDM10, P18409); Mitochondrial distribution and morphology protein 12 (MDM12, Q92328); Cardiolipin synthase (CMP-forming) (CRD1, Q07560); lipase Cldp1 (CENPK1137D_3078, N1P9W4); transacylase Taz1p (CENPK1137D_1833, N1NWI7)

Metabolites
(2E)-Hexadecenoyl-CoA; 1-MLCL(0:0/16:0/16:0/16:0); 1-palmitoylglycerol 3-phosphate; 2-MLCL(16:0/16:0/16:0/0:0); CDP-DG(10:0/14:1(9Z)); CDP-DG(14:1(9Z)/24:1(11Z)); CL(10:0/14:1(9Z)/14:1(9Z)/24:1(11Z)); Coenzyme A; Cytidine monophosphate; Cytidine triphosphate; Glycerol 3-phosphate; Glycerone phosphate; Hydrogen Ion; NADP; NADPH; PA(10:0/14:1(9Z)); PG(16:0/16:0); PGP(16:0/16:0); Palmityl-CoA; Phosphate; Pyrophosphate; Water

References
PMID 8196651, PMID 7961476, PMID 15210723, PMID 7476212, PMID 8789261, PMID 9169874, PMID 11544256, PMID 8196765, PMID 24374639, PMID 7608137, PMID 1332308, PMID 8972579, PMID 8203164

Pathway: Cardiolipin Biosynthesis CL(10:0/14:1(9Z)/14:1(9Z)/24:1(11Z)) (SMP0003731, PW004529)